One subsystem of AGORA2 Streptococcus agalactiae GB00083, a genome-scale metabolic model of Streptococcus agalactiae GB00083, version 2.01: 3 reactions and 1 gene.

- 3-Hydroxy-OPC4-CoA + Nicotinamide adenine dinucleotide ⇌ 3-Oxo-OPC4-CoA + proton + Nicotinamide adenine dinucleotide - reduced in the cytosol. 3-Hydroxy-OPC4-CoA :NAD+ Oxidoreductase, encoded by SAG0307_RS115765.
- 3-Hydroxy-OPC6-CoA + Nicotinamide adenine dinucleotide ⇌ 3-Oxo-OPC6-CoA + proton + Nicotinamide adenine dinucleotide - reduced in the cytosol. 3-Hydroxy-OPC6-CoA:NAD+ Oxidoreductase, encoded by SAG0307_RS115765.
- 3-Hydroxy-OPC8-CoA + Nicotinamide adenine dinucleotide ⇌ 3-Oxo-OPC8-CoA + proton + Nicotinamide adenine dinucleotide - reduced in the cytosol. 3-Hydroxy-OPC8-CoA:NAD+ Oxidoreductase, encoded by SAG0307_RS115765.

Subsystem: Fatty acid biosynthesis